# Biosynthesis of secondary metabolites - Brevundimonas diminuta (part 2 of 2)
KEGG pathway bdm01110
Organism: Brevundimonas diminuta (Prokaryotes > Bacteria > Alphaproteobacteria > Brevundimonas)
Derived from the reference map by orthology, which does not show that the pathway is active here.

Further reactions
- L-Tyrosine <=> 3-(4-Hydroxyphenyl)pyruvate. L-Tyrosine + 2-Oxoglutarate <=> 3-(4-Hydroxyphenyl)pyruvate + L-Glutamate (R00734, EC 2.6.1.1, 2.6.1.9). Catalysed by aspartate aminotransferase: EQG53_10695; histidinol-phosphate aminotransferase: EQG53_01645.
- Dimethylallyl diphosphate <=> tRNA containing 6-isopentenyladenosine. Dimethylallyl diphosphate + tRNA adenine <=> Diphosphate + tRNA containing 6-isopentenyladenosine (R01122, EC 2.5.1.75). Catalysed by tRNA dimethylallyltransferase: miaA (EQG53_12840).
- Dimethylallyl diphosphate <=> 1-Hydroxy-2-methyl-2-butenyl 4-diphosphate. Dimethylallyl diphosphate + 2 Oxidized ferredoxin + H2O <=> 1-Hydroxy-2-methyl-2-butenyl 4-diphosphate + 2 Reduced ferredoxin + 2 H+ (R08210, EC 1.17.7.4). Catalysed by 4-hydroxy-3-methylbut-2-en-1-yl diphosphate reductase: EQG53_07175.
- Menaquinone <=> Menaquinol. Menaquinone + H+ + NADH <=> Menaquinol + NAD+ (R02964, EC 1.6.5.2). Catalysed by NAD(P)H dehydrogenase (quinone): EQG53_06965.
- Isochorismate <=> (2S,3S)-2,3-Dihydro-2,3-dihydroxybenzoate. Isochorismate + H2O <=> (2S,3S)-2,3-Dihydro-2,3-dihydroxybenzoate + Pyruvate (R03037, EC 3.3.2.1). Catalysed by bifunctional isochorismate lyase / aryl carrier protein: EQG53_07310.
- (2S,3S)-2,3-Dihydro-2,3-dihydroxybenzoate <=> 2,3-Dihydroxybenzoate. (2S,3S)-2,3-Dihydro-2,3-dihydroxybenzoate + NAD+ <=> 2,3-Dihydroxybenzoate + NADH + H+ (R01505, EC 1.3.1.28). Catalysed by 2,3-dihydro-2,3-dihydroxybenzoate dehydrogenase: EQG53_07325.
- 2,3-Dihydroxybenzoate <=> Enterochelin. 6 ATP + 3 2,3-Dihydroxybenzoate + 3 L-Serine <=> Enterochelin + 6 AMP + 6 Diphosphate (R07644, EC 6.3.2.14). Catalysed by bifunctional isochorismate lyase / aryl carrier protein: EQG53_07310; 2,3-dihydroxybenzoate---[aryl-carrier protein] ligase: entE (EQG53_07305); L-serine---[L-seryl-carrier protein] ligase: EQG53_07320.
- Isochorismate <=> Salicylate. Isochorismate <=> Salicylate + Pyruvate (R06602, EC 4.2.99.21). Catalysed by isochorismate pyruvate lyase: EQG53_15615.
- Phylloquinol <=> Phylloquinone. Phylloquinone + NADH + H+ <=> Phylloquinol + NAD+ (R03816, EC 1.6.5.2). Catalysed by NAD(P)H dehydrogenase (quinone): EQG53_06965.
- Diacetyl <=> (S)-Acetoin. Diacetyl + NADH + H+ <=> (S)-Acetoin + NAD+ (R09078, EC 1.1.1.304). Catalysed by meso-butanediol dehydrogenase / (S,S)-butanediol dehydrogenase / diacetyl reductase: EQG53_12340, EQG53_13335.
- L-Valine <=> 3-Methyl-2-oxobutanoic acid. L-Valine + H2O + NAD+ <=> 3-Methyl-2-oxobutanoic acid + Ammonia + NADH + H+ (R01434, EC 1.4.1.9). Catalysed by leucine dehydrogenase: EQG53_08000.
- L-Isoleucine <=> (S)-3-Methyl-2-oxopentanoic acid. L-Isoleucine + NAD+ + H2O <=> (S)-3-Methyl-2-oxopentanoic acid + Ammonia + NADH + H+ (R02196, EC 1.4.1.9). Catalysed by leucine dehydrogenase: EQG53_08000.
- 2-Oxoglutarate <=> Succinyl-CoA. 2-Oxoglutarate + CoA + NAD+ <=> Succinyl-CoA + CO2 + NADH + H+ (R08549, EC 1.2.1.105). Catalysed by 2-oxoglutarate dehydrogenase E1 component: EQG53_03400; dihydrolipoyl dehydrogenase: lpdA; 2-oxoglutarate dehydrogenase E2 component (dihydrolipoamide succinyltransferase): odhB (EQG53_03395).
- L-Glutamate <=> 2-Oxoglutarate. 2 L-Glutamate + NADP+ <=> L-Glutamine + 2-Oxoglutarate + NADPH + H+ (R00114, EC 1.4.1.13). Catalysed by glutamate synthase (NADPH) large chain: EQG53_09945; glutamate synthase (NADPH) small chain: EQG53_09950.
- L-Glutamate <=> L-Glutamyl 5-phosphate. ATP + L-Glutamate <=> ADP + L-Glutamyl 5-phosphate (R00239, EC 2.7.2.11). Catalysed by glutamate 5-kinase: EQG53_04840.
- L-Glutamate <=> N-Acetyl-L-glutamate. Acetyl-CoA + L-Glutamate <=> CoA + N-Acetyl-L-glutamate (R00259, EC 2.3.1.1). Catalysed by glutamate N-acetyltransferase / amino-acid N-acetyltransferase: argJ (EQG53_05260).
- N-Acetyl-L-glutamate <=> N-Acetyl-L-glutamate 5-phosphate. ATP + N-Acetyl-L-glutamate <=> ADP + N-Acetyl-L-glutamate 5-phosphate (R02649, EC 2.7.2.8). Catalysed by acetylglutamate kinase: argB (EQG53_06365).
- Uroporphyrinogen I <=> Coproporphyrinogen I. Uroporphyrinogen I <=> Coproporphyrinogen I + 4 CO2 (R04972, EC 4.1.1.37). Catalysed by uroporphyrinogen decarboxylase: EQG53_04020.
- Heme <=> Heme O. Heme + H2O + trans,trans-Farnesyl diphosphate <=> Heme O + Diphosphate (R07411, EC 2.5.1.141). Catalysed by heme o synthase: EQG53_17375.
- Heme O <=> Heme A. Heme O + H2O + 2 Acceptor <=> Heme A + 2 Reduced acceptor (R07412, EC 1.17.99.9). Catalysed by heme a synthase: EQG53_13785.
- 3-Phospho-D-glycerate <=> 3-Phospho-D-glyceroyl phosphate. ATP + 3-Phospho-D-glycerate <=> ADP + 3-Phospho-D-glyceroyl phosphate (R01512, EC 2.7.2.3). Catalysed by phosphoglycerate kinase: EQG53_16445.
- 3-Phospho-D-glycerate <=> 3-Phosphonooxypyruvate. 3-Phospho-D-glycerate + NAD+ <=> 3-Phosphonooxypyruvate + NADH + H+ (R01513, EC 1.1.1.95). Catalysed by D-3-phosphoglycerate dehydrogenase / 2-oxoglutarate reductase: EQG53_15990.
- L-Serine <=> Pyruvate. L-Serine <=> Pyruvate + Ammonia (R00220, EC 4.3.1.19). Catalysed by threonine dehydratase: ilvA (EQG53_00450), EQG53_04395, EQG53_05785.
- O-Phospho-L-serine <=> 3-Phosphonooxypyruvate. O-Phospho-L-serine + 2-Oxoglutarate <=> 3-Phosphonooxypyruvate + L-Glutamate (R04173, EC 2.6.1.52). Catalysed by phosphoserine aminotransferase: EQG53_16485.
- L-Serine <=> L-Cysteine. L-Serine + Hydrogen sulfide <=> L-Cysteine + H2O (R00891, EC 4.2.1.22). Catalysed by cystathionine beta-synthase: EQG53_09490.
- L-Serine <=> L-Cystathionine. L-Serine + L-Homocysteine <=> L-Cystathionine + H2O (R01290, EC 4.2.1.22). Catalysed by cystathionine beta-synthase: EQG53_09490.
- L-Cystathionine <=> L-Cysteine. L-Cystathionine + H2O <=> L-Cysteine + Ammonia + 2-Oxobutanoate (R01001, EC 4.4.1.1). Catalysed by cystathionine gamma-lyase: EQG53_09495.
- L-Cystathionine <=> L-Homocysteine. L-Cystathionine + H2O <=> L-Homocysteine + Ammonia + Pyruvate (R01286, EC 4.4.1.13). Catalysed by cysteine-S-conjugate beta-lyase: metC (EQG53_10600).
- L-Homocysteine <=> L-Methionine. 5-Methyltetrahydrofolate + L-Homocysteine <=> Tetrahydrofolate + L-Methionine (R00946, EC 2.1.1.13). Catalysed by 5-methyltetrahydrofolate--homocysteine methyltransferase: EQG53_10640, EQG53_10645.
- 2-(2'-Methylthio)ethylmalic acid <=> 3-(2'-Methylthio)ethylmalic acid (R08620, EC 4.2.1.170). Catalysed by 3-isopropylmalate/(R)-2-methylmalate dehydratase large subunit: leuC.
- 2-Oxo-5-methylthiopentanoic acid <=> Homomethionine. 2-Oxo-5-methylthiopentanoic acid + L-Amino acid <=> Homomethionine + 2-Oxo acid (R08622, EC 2.6.1.-). Catalysed by branched-chain amino acid aminotransferase: EQG53_04880, EQG53_07960.
- L-Homocysteine <=> L-Methionine. 5-Methyltetrahydropteroyltri-L-glutamate + L-Homocysteine <=> Tetrahydropteroyltri-L-glutamate + L-Methionine (R04405, EC 2.1.1.14). Catalysed by 5-methyltetrahydropteroyltriglutamate--homocysteine methyltransferase: EQG53_09915.
- 2-Phospho-D-glycerate <=> Phosphoenolpyruvate. 2-Phospho-D-glycerate <=> Phosphoenolpyruvate + H2O (R00658, EC 4.2.1.11). Catalysed by enolase 1/2/3: EQG53_11700.
- 2-Phospho-D-glycerate <=> 3-Phospho-D-glycerate (R01518, EC 5.4.2.11). Catalysed by 2,3-bisphosphoglycerate-dependent phosphoglycerate mutase: EQG53_03220.
- Ammonia <=> L-Glutamine. L-Glutamine + H2O <=> L-Glutamate + Ammonia (R00256, EC 3.5.1.2, 6.3.5.5). Catalysed by carbamoyl-phosphate synthase large subunit: EQG53_00330; carbamoyl-phosphate synthase small subunit: EQG53_00310; phosphoribosylformylglycinamidine synthase subunit PurQ / glutaminase: purQ (EQG53_16355).
- L-Proline <=> (S)-1-Pyrroline-5-carboxylate. L-Proline + NAD+ <=> (S)-1-Pyrroline-5-carboxylate + NADH + H+ (R01248, EC 1.5.1.2). Catalysed by pyrroline-5-carboxylate reductase: EQG53_07940.
- L-Proline <=> (S)-1-Pyrroline-5-carboxylate. L-Proline + NADP+ <=> (S)-1-Pyrroline-5-carboxylate + NADPH + H+ (R01251, EC 1.5.1.2). Catalysed by pyrroline-5-carboxylate reductase: EQG53_07940.
- L-Proline <=> (S)-1-Pyrroline-5-carboxylate. L-Proline + Quinone <=> (S)-1-Pyrroline-5-carboxylate + Hydroquinone (R01253, EC 1.5.5.2). Catalysed by RHH-type transcriptional regulator, proline utilization regulon repressor / proline dehydrogenase / delta 1-pyrroline-5-carboxylate dehydrogenase: putA (EQG53_06250).
- ATP + Glycerol <=> ADP + sn-Glycerol 3-phosphate (R00847, EC 2.7.1.30). Catalysed by glycerol kinase: glpK (EQG53_04400).
- Links D-Glyceraldehyde and D-Glycerate. D-Glyceraldehyde + NAD+ + H2O <=> D-Glycerate + NADH + H+ (R01752, EC 1.2.1.3). Catalysed by aldehyde dehydrogenase (NAD+): EQG53_01340, EQG53_15510.
- Phosphatidate <=> CDP-diacylglycerol. CTP + Phosphatidate <=> Diphosphate + CDP-diacylglycerol (R01799, EC 2.7.7.41). Catalysed by phosphatidate cytidylyltransferase: EQG53_10400.
- Phosphatidate <=> 1-Acyl-sn-glycerol 3-phosphate. Phosphatidate + CoA <=> 1-Acyl-sn-glycerol 3-phosphate + Acyl-CoA (R02241, EC 2.3.1.51). Catalysed by 1-acyl-sn-glycerol-3-phosphate acyltransferase: EQG53_01635, EQG53_11570.
- ADP <=> ATP. ATP + NDP <=> ADP + Nucleoside triphosphate (R00331, EC 2.7.4.6). Catalysed by nucleoside-diphosphate kinase: EQG53_14485.
- L-Glutamate 5-semialdehyde <=> L-Glutamyl 5-phosphate. L-Glutamate 5-semialdehyde + Orthophosphate + NADP+ <=> L-Glutamyl 5-phosphate + NADPH + H+ (R03313, EC 1.2.1.41). Catalysed by glutamate-5-semialdehyde dehydrogenase: EQG53_04835.
- N-Acetyl-L-glutamate 5-semialdehyde <=> N-Acetyl-L-glutamate 5-phosphate. N-Acetyl-L-glutamate 5-semialdehyde + Orthophosphate + NADP+ <=> N-Acetyl-L-glutamate 5-phosphate + NADPH + H+ (R03443, EC 1.2.1.38). Catalysed by N-acetyl-gamma-glutamyl-phosphate reductase: argC (EQG53_14070).
- L-Ornithine <=> Putrescine. L-Ornithine <=> Putrescine + CO2 (R00670, EC 4.1.1.17). Catalysed by ornithine decarboxylase: EQG53_06200.
- sn-Glycerol 3-phosphate <=> Glycerone phosphate. sn-Glycerol 3-phosphate + NAD+ <=> Glycerone phosphate + NADH + H+ (R00842, EC 1.1.1.94). Catalysed by glycerol-3-phosphate dehydrogenase (NAD(P)+): EQG53_04260.
- sn-Glycerol 3-phosphate <=> Glycerone phosphate. sn-Glycerol 3-phosphate + NADP+ <=> Glycerone phosphate + NADPH + H+ (R00844, EC 1.1.1.94). Catalysed by glycerol-3-phosphate dehydrogenase (NAD(P)+): EQG53_04260.
- sn-Glycerol 3-phosphate <=> 1-Acyl-sn-glycerol 3-phosphate. Acyl phosphate + sn-Glycerol 3-phosphate <=> 1-Acyl-sn-glycerol 3-phosphate + Orthophosphate (R12241, EC 2.3.1.275). Catalysed by acyl phosphate:glycerol-3-phosphate acyltransferase: plsY (EQG53_10530).
- D-Ribulose 5-phosphate <=> D-Xylulose 5-phosphate (R01529, EC 5.1.3.1). Catalysed by ribulose-phosphate 3-epimerase: EQG53_03450.
- 3-Methoxy-4-hydroxy-5-polyprenylbenzoate <=> 2-Polyprenyl-6-methoxyphenol. 3-Methoxy-4-hydroxy-5-polyprenylbenzoate <=> 2-Polyprenyl-6-methoxyphenol + CO2 (R08772, EC 4.1.1.130). Catalysed by 4-hydroxy-3-methoxy-5-polyprenylbenzoate decarboxylase: EQG53_13490.
- 2-Polyprenyl-6-methoxyphenol <=> 2-Polyprenyl-6-methoxy-1,4-benzoquinone. 2-Polyprenyl-6-methoxyphenol + Oxygen <=> 2-Polyprenyl-6-methoxy-1,4-benzoquinone + H2O (R08773, EC 1.14.13.-). Catalysed by 2-octaprenyl-6-methoxyphenol hydroxylase: EQG53_04145.
- 2-Polyprenyl-6-methoxy-1,4-benzoquinone <=> 2-Polyprenyl-3-methyl-6-methoxy-1,4-benzoquinone. 2-Polyprenyl-6-methoxy-1,4-benzoquinone + S-Adenosyl-L-methionine <=> 2-Polyprenyl-3-methyl-6-methoxy-1,4-benzoquinone + S-Adenosyl-L-homocysteine (R08774). Catalysed by demethylmenaquinone methyltransferase / 2-methoxy-6-polyprenyl-1,4-benzoquinol methylase: EQG53_01875.
- 2-Polyprenyl-3-methyl-6-methoxy-1,4-benzoquinone <=> 2-Polyprenyl-3-methyl-5-hydroxy-6-methoxy-1,4-benzoquinone. 2-Polyprenyl-3-methyl-6-methoxy-1,4-benzoquinone + Reduced acceptor + Oxygen <=> 2-Polyprenyl-3-methyl-5-hydroxy-6-methoxy-1,4-benzoquinone + Acceptor + H2O (R08775, EC 1.14.13.-). Catalysed by 3-demethoxyubiquinol 3-hydroxylase: EQG53_05905.
- D-Fructose 1,6-bisphosphate <=> Glycerone phosphate + D-Glyceraldehyde 3-phosphate (R01068, EC 4.1.2.13). Catalysed by fructose-bisphosphate aldolase, class II: EQG53_16455.
- D-Glyceraldehyde 3-phosphate <=> Glycerone phosphate (R01015, EC 5.3.1.1). Catalysed by triosephosphate isomerase (TIM): EQG53_10480.
- D-Glyceraldehyde 3-phosphate <=> 3-Phospho-D-glyceroyl phosphate. D-Glyceraldehyde 3-phosphate + Orthophosphate + NAD+ <=> 3-Phospho-D-glyceroyl phosphate + NADH + H+ (R01061, EC 1.2.1.12, 1.2.1.59). Catalysed by glyceraldehyde 3-phosphate dehydrogenase (phosphorylating): gap (EQG53_16440); glyceraldehyde-3-phosphate dehydrogenase (NAD(P)+) (phosphorylating): EQG53_12075.
- D-Glyceraldehyde 3-phosphate <=> 3-Phospho-D-glyceroyl phosphate. D-Glyceraldehyde 3-phosphate + Orthophosphate + NADP+ <=> 3-Phospho-D-glyceroyl phosphate + NADPH + H+ (R01063, EC 1.2.1.59). Catalysed by glyceraldehyde-3-phosphate dehydrogenase (NAD(P)+) (phosphorylating): EQG53_12075.
- D-Glyceraldehyde 3-phosphate + D-Fructose 6-phosphate <=> D-Erythrose 4-phosphate + D-Xylulose 5-phosphate. D-Fructose 6-phosphate + D-Glyceraldehyde 3-phosphate <=> D-Erythrose 4-phosphate + D-Xylulose 5-phosphate (R01067, EC 2.2.1.1). Catalysed by transketolase: tkt (EQG53_16415).
- D-Glyceraldehyde 3-phosphate + Sedoheptulose 7-phosphate <=> D-Xylulose 5-phosphate + D-Ribose 5-phosphate. Sedoheptulose 7-phosphate + D-Glyceraldehyde 3-phosphate <=> D-Ribose 5-phosphate + D-Xylulose 5-phosphate (R01641, EC 2.2.1.1). Catalysed by transketolase: tkt.
- D-Ribose 5-phosphate <=> 5-Phospho-alpha-D-ribose 1-diphosphate. ATP + D-Ribose 5-phosphate <=> AMP + 5-Phospho-alpha-D-ribose 1-diphosphate (R01049, EC 2.7.6.1). Catalysed by ribose-phosphate pyrophosphokinase: EQG53_12140, EQG53_15215.
- D-Ribose 5-phosphate <=> D-Ribulose 5-phosphate (R01056, EC 5.3.1.6). Catalysed by ribose 5-phosphate isomerase A: rpiA (EQG53_10955).
- D-Glyceraldehyde 3-phosphate + Sedoheptulose 7-phosphate <=> D-Erythrose 4-phosphate + D-Fructose 6-phosphate. Sedoheptulose 7-phosphate + D-Glyceraldehyde 3-phosphate <=> D-Erythrose 4-phosphate + D-Fructose 6-phosphate (R08575, EC 2.2.1.2). Catalysed by transaldolase: fsa (EQG53_02080).
- D-Fructose 6-phosphate <=> D-Fructose 1,6-bisphosphate. D-Fructose 1,6-bisphosphate + H2O <=> D-Fructose 6-phosphate + Orthophosphate (R00762, EC 3.1.3.11). Catalysed by fructose-1,6-bisphosphatase I: EQG53_07145.
- 2-Oxoadipate <=> Glutaryl-CoA. 2-Oxoadipate + CoA + NAD+ <=> Glutaryl-CoA + CO2 + NADH + H+ (R01933, EC 1.2.1.-). Catalysed by dihydrolipoyl dehydrogenase: lpdA; 2-oxoglutarate dehydrogenase E2 component (dihydrolipoamide succinyltransferase): odhB.
- Glutaryl-CoA <=> Crotonoyl-CoA. Glutaryl-CoA + Electron-transferring flavoprotein <=> Crotonoyl-CoA + Reduced electron-transferring flavoprotein + CO2 (R02488, EC 1.3.8.6). Catalysed by glutaryl-CoA dehydrogenase: EQG53_03375.
- Indole <=> L-Tryptophan. L-Serine + Indole <=> L-Tryptophan + H2O (R00674, EC 4.2.1.20). Catalysed by tryptophan synthase alpha chain: EQG53_03050; tryptophan synthase beta chain: trpB.
- Agmatine <=> N-Carbamoylputrescine. Agmatine + H2O <=> N-Carbamoylputrescine + Ammonia (R01416, EC 3.5.3.12). Catalysed by agmatine deiminase: EQG53_06160.
- Propanoyl-CoA <=> (S)-Methylmalonyl-CoA. ATP + Propanoyl-CoA + HCO3- <=> ADP + Orthophosphate + (S)-Methylmalonyl-CoA (R01859, EC 6.4.1.3). Catalysed by propionyl-CoA carboxylase alpha subunit: EQG53_15385; propionyl-CoA carboxylase beta subunit: EQG53_15390.
- Prephenate <=> 3-(4-Hydroxyphenyl)pyruvate. Prephenate + NAD+ <=> 3-(4-Hydroxyphenyl)pyruvate + CO2 + NADH + H+ (R01728, EC 1.3.1.12). Catalysed by prephenate dehydrogenase: EQG53_06885.
- Isocitrate <=> Oxalosuccinate. Isocitrate + NADP+ <=> Oxalosuccinate + NADPH + H+ (R01899, EC 1.1.1.42). Catalysed by isocitrate dehydrogenase: EQG53_00155.
- Oxalosuccinate <=> 2-Oxoglutarate. Oxalosuccinate <=> 2-Oxoglutarate + CO2 (R00268, EC 1.1.1.42). Catalysed by isocitrate dehydrogenase: EQG53_00155.
- (S)-Malate <=> Fumarate. (S)-Malate <=> Fumarate + H2O (R01082, EC 4.2.1.2). Catalysed by fumarate hydratase, class II: fumC (EQG53_12865).
- D-Glucose 1-phosphate <=> alpha-D-Glucose 6-phosphate (R00959, EC 5.4.2.2). Catalysed by phosphomannomutase / phosphoglucomutase: EQG53_03225.
- alpha-D-Glucose 6-phosphate <=> beta-D-Glucose 6-phosphate (R02739, EC 5.3.1.9). Catalysed by glucose-6-phosphate isomerase: EQG53_03595.
- beta-D-Glucose 6-phosphate <=> D-Glucono-1,5-lactone 6-phosphate. beta-D-Glucose 6-phosphate + NADP+ <=> D-Glucono-1,5-lactone 6-phosphate + NADPH + H+ (R02736, EC 1.1.1.363, 1.1.1.49). Catalysed by glucose-6-phosphate 1-dehydrogenase: zwf (EQG53_00750).
- D-Glucono-1,5-lactone 6-phosphate <=> 6-Phospho-D-gluconate. D-Glucono-1,5-lactone 6-phosphate + H2O <=> 6-Phospho-D-gluconate (R02035, EC 3.1.1.31). Catalysed by 6-phosphogluconolactonase: pgl (EQG53_00755).
- beta-D-Glucose 6-phosphate <=> D-Glucono-1,5-lactone 6-phosphate. beta-D-Glucose 6-phosphate + NAD+ <=> D-Glucono-1,5-lactone 6-phosphate + NADH + H+ (R10907, EC 1.1.1.363). Catalysed by glucose-6-phosphate 1-dehydrogenase: zwf.
- alpha-D-Glucose 6-phosphate <=> beta-D-Fructose 6-phosphate (R02740, EC 5.3.1.9). Catalysed by glucose-6-phosphate isomerase: EQG53_03595.
- alpha-D-Glucose 6-phosphate <=> D-Fructose 6-phosphate (R13199, EC 5.3.1.9). Catalysed by glucose-6-phosphate isomerase: EQG53_03595.
- D-Glucose 1-phosphate <=> D-Glucose 6-phosphate (R08639, EC 5.4.2.2). Catalysed by phosphomannomutase / phosphoglucomutase: EQG53_03225.
- D-Glucose 6-phosphate <=> D-Glucose. ATP + D-Glucose <=> ADP + D-Glucose 6-phosphate (R00299, EC 2.7.1.2). Catalysed by glucokinase: glk (EQG53_00765).
- D-Glucose <=> D-Glucono-1,5-lactone. D-Glucose + Ubiquinone <=> D-Glucono-1,5-lactone + Ubiquinol (R06620, EC 1.1.5.2). Catalysed by quinoprotein glucose dehydrogenase: EQG53_04830.
- D-Glucose 6-phosphate <=> D-Fructose 6-phosphate (R00771, EC 5.3.1.9). Catalysed by glucose-6-phosphate isomerase: EQG53_03595.
- 1D-myo-Inositol 3-phosphate <=> myo-Inositol. 1D-myo-Inositol 3-phosphate + H2O <=> myo-Inositol + Orthophosphate (R01187, EC 3.1.3.25). Catalysed by myo-inositol-1(or 4)-monophosphatase: EQG53_15840, EQG53_16265.
- L-Homoserine <=> O-Succinyl-L-homoserine. Succinyl-CoA + L-Homoserine <=> CoA + O-Succinyl-L-homoserine (R01777, EC 2.3.1.46). Catalysed by homoserine O-acetyltransferase/O-succinyltransferase: EQG53_07015.
- O-Succinyl-L-homoserine <=> Succinate + L-Cystathionine. O-Succinyl-L-homoserine + L-Cysteine <=> L-Cystathionine + Succinate (R03260, EC 2.5.1.48). Catalysed by cystathionine gamma-synthase: metB (EQG53_07010).
- Succinate <=> Succinyl-CoA. ATP + Succinate + CoA <=> ADP + Orthophosphate + Succinyl-CoA (R00405, EC 6.2.1.5). Catalysed by succinyl-CoA synthetase alpha subunit: sucD (EQG53_03405); succinyl-CoA synthetase beta subunit: EQG53_03410.
- Succinate <=> Fumarate. Quinone + Succinate <=> Hydroquinone + Fumarate (R02164, EC 1.3.5.1). Catalysed by succinate dehydrogenase flavoprotein subunit: EQG53_03700; succinate dehydrogenase iron-sulfur subunit: EQG53_03705; succinate dehydrogenase cytochrome b subunit: sdhC (EQG53_03690); succinate dehydrogenase membrane anchor subunit: EQG53_03695.
- Succinate <=> Succinyl-CoA. Succinyl-CoA + Acetate <=> Acetyl-CoA + Succinate (R10343, EC 2.8.3.18). Catalysed by succinyl-CoA:acetate CoA-transferase: EQG53_14275.
- L-Threonine <=> Glycine. L-Threonine <=> Glycine + Acetaldehyde (R00751, EC 4.1.2.48). Catalysed by threonine aldolase: EQG53_13740.
- L-Threonine <=> 2-Oxobutanoate. L-Threonine <=> 2-Oxobutanoate + Ammonia (R00996, EC 4.3.1.19). Catalysed by threonine dehydratase: ilvA, EQG53_04395, EQG53_05785.
- Penicillin <=> Penicilloic acid. Penicillin + H2O <=> Penicilloic acid (R06363, EC 3.5.2.6). Catalysed by beta-lactamase class A: bla (EQG53_08030).
- Fe-coproporphyrin III <=> Coproporphyrin III. Fe-coproporphyrin III + 2 H+ <=> Coproporphyrin III + Fe2+ (R11329, EC 4.99.1.9). Catalysed by protoporphyrin/coproporphyrin ferrochelatase: hemH.
- Aminofructose 6-phosphate <=> Iminoerythrose 4-phosphate. Aminofructose 6-phosphate + D-Ribose 5-phosphate <=> Iminoerythrose 4-phosphate + Sedoheptulose 7-phosphate (R06590, EC 2.2.1.1). Catalysed by transketolase: tkt.
- AMP <=> ADP. ATP + AMP <=> 2 ADP (R00127, EC 2.7.4.3). Catalysed by adenylate kinase: EQG53_09175.
- IMP <=> 1-(5'-Phosphoribosyl)-5-formamido-4-imidazolecarboxamide. IMP + H2O <=> 1-(5'-Phosphoribosyl)-5-formamido-4-imidazolecarboxamide (R01127, EC 3.5.4.10). Catalysed by phosphoribosylaminoimidazolecarboxamide formyltransferase / IMP cyclohydrolase: purH (EQG53_03465).
- IMP <=> Xanthosine 5'-phosphate. IMP + NAD+ + H2O <=> Xanthosine 5'-phosphate + NADH + H+ (R01130, EC 1.1.1.205). Catalysed by IMP dehydrogenase: guaB (EQG53_09660).
- Xanthosine 5'-phosphate <=> Xanthine. Xanthosine 5'-phosphate + Diphosphate <=> Xanthine + 5-Phospho-alpha-D-ribose 1-diphosphate (R02142, EC 2.4.2.8). Catalysed by hypoxanthine phosphoribosyltransferase: EQG53_01610.
- Xanthosine 5'-phosphate <=> Xanthosine. Xanthosine 5'-phosphate + H2O <=> Xanthosine + Orthophosphate (R02719, EC 3.1.3.5). Catalysed by 5'/3'-nucleotidase: surE (EQG53_13635).
- L-Asparagine <=> L-Aspartate. L-Asparagine + H2O <=> L-Aspartate + Ammonia (R00485, EC 3.5.1.1). Catalysed by L-asparaginase / beta-aspartyl-peptidase: EQG53_02150, EQG53_05880.
- L-Asparagine <=> L-Aspartate. ATP + L-Aspartate + L-Glutamine + H2O <=> AMP + Diphosphate + L-Asparagine + L-Glutamate (R00578, EC 6.3.5.4). Catalysed by asparagine synthase (glutamine-hydrolysing): EQG53_01220, EQG53_08405, EQG53_11915, EQG53_13235.
- Ethanol <=> Acetaldehyde. Ethanol + NADP+ <=> Acetaldehyde + NADPH + H+ (R00746, EC 1.1.1.2). Catalysed by alcohol dehydrogenase (NADP+): EQG53_06510.
- Ethanol <=> Acetaldehyde. Ethanol + NAD+ <=> Acetaldehyde + NADH + H+ (R00754, EC 1.1.1.1). Catalysed by S-(hydroxymethyl)glutathione dehydrogenase / alcohol dehydrogenase: EQG53_00205; alcohol dehydrogenase, propanol-preferring: adhP (EQG53_07215).
- 5-Phosphoribosylamine <=> 5-Phospho-alpha-D-ribose 1-diphosphate. 5-Phosphoribosylamine + Diphosphate + L-Glutamate <=> L-Glutamine + 5-Phospho-alpha-D-ribose 1-diphosphate + H2O (R01072, EC 2.4.2.14). Catalysed by amidophosphoribosyltransferase: EQG53_14665.
- L-Leucine <=> 4-Methyl-2-oxopentanoate. L-Leucine + H2O + NAD+ <=> 4-Methyl-2-oxopentanoate + Ammonia + NADH + H+ (R01088, EC 1.4.1.9). Catalysed by leucine dehydrogenase: EQG53_08000.
- L-Leucine <=> 4-Methyl-2-oxopentanoate. L-Leucine + 2-Oxoglutarate <=> 4-Methyl-2-oxopentanoate + L-Glutamate (R01090, EC 2.6.1.42). Catalysed by branched-chain amino acid aminotransferase: EQG53_04880, EQG53_07960.
- Butanoyl-CoA <=> Crotonoyl-CoA. Butanoyl-CoA + FAD <=> FADH2 + Crotonoyl-CoA (R01175, EC 1.3.8.7). Catalysed by acyl-CoA dehydrogenase: EQG53_13970.
- beta-D-Glucose <=> beta-D-Glucose 6-phosphate. ATP + beta-D-Glucose <=> ADP + beta-D-Glucose 6-phosphate (R01600, EC 2.7.1.2). Catalysed by glucokinase: glk.
- Apo-[acyl-carrier protein] <=> Acyl-carrier protein. CoA + Apo-[acyl-carrier protein] <=> Adenosine 3',5'-bisphosphate + Acyl-carrier protein (R01625, EC 2.7.8.7). Catalysed by holo-[acyl-carrier protein] synthase: EQG53_14310.
- alpha-D-Glucose <=> alpha-D-Glucose 6-phosphate. ATP + alpha-D-Glucose <=> ADP + alpha-D-Glucose 6-phosphate (R01786, EC 2.7.1.2). Catalysed by glucokinase: glk.
- (S)-3-Hydroxybutanoyl-CoA <=> Acetoacetyl-CoA. (S)-3-Hydroxybutanoyl-CoA + NAD+ <=> Acetoacetyl-CoA + NADH + H+ (R01975, EC 1.1.1.35). Catalysed by 3-hydroxyacyl-CoA dehydrogenase / enoyl-CoA hydratase / 3-hydroxybutyryl-CoA epimerase: EQG53_02795.
- N-Acetylornithine <=> N-Acetyl-L-glutamate 5-semialdehyde. N-Acetylornithine + 2-Oxoglutarate <=> N-Acetyl-L-glutamate 5-semialdehyde + L-Glutamate (R02283, EC 2.6.1.11). Catalysed by acetylornithine/N-succinyldiaminopimelate aminotransferase: EQG53_02830, EQG53_06905.
- (R,R)-Butane-2,3-diol <=> (R)-Acetoin. (R,R)-Butane-2,3-diol + NAD+ <=> (R)-Acetoin + NADH + H+ (R02946, EC 1.1.1.4). Catalysed by meso-butanediol dehydrogenase / (S,S)-butanediol dehydrogenase / diacetyl reductase: EQG53_12340, EQG53_13335.
- (S)-3-Hydroxybutanoyl-CoA <=> Crotonoyl-CoA. (S)-3-Hydroxybutanoyl-CoA <=> Crotonoyl-CoA + H2O (R03026, EC 4.2.1.17). Catalysed by 3-hydroxyacyl-CoA dehydrogenase / enoyl-CoA hydratase / 3-hydroxybutyryl-CoA epimerase: EQG53_02795.
- (S)-2-Methylbutanoyl-CoA <=> 2-Methylbut-2-enoyl-CoA. (S)-2-Methylbutanoyl-CoA + Acceptor <=> 2-Methylbut-2-enoyl-CoA + Reduced acceptor (R03172, EC 1.3.8.7). Catalysed by acyl-CoA dehydrogenase: EQG53_13970.
- Links (S)-2-Methylbutanoyl-CoA and CoA. (S)-2-Methylbutanoyl-CoA + Enzyme N6-(dihydrolipoyl)lysine <=> CoA + [Dihydrolipoyllysine-residue (2-methylpropanoyl)transferase] S-(2-methylbutanoyl)dihydrolipoyllysine (R03174, EC 2.3.1.168). Catalysed by 2-oxoisovalerate dehydrogenase E2 component (dihydrolipoyl transacylase): EQG53_01700.
- (S,S)-Butane-2,3-diol <=> (S)-Acetoin. (S,S)-Butane-2,3-diol + NAD+ <=> (S)-Acetoin + NADH + H+ (R03707, EC 1.1.1.76). Catalysed by meso-butanediol dehydrogenase / (S,S)-butanediol dehydrogenase / diacetyl reductase: EQG53_12340, EQG53_13335.
- 5-Phosphoribosylamine <=> 5'-Phosphoribosylglycinamide. ATP + 5-Phosphoribosylamine + Glycine <=> ADP + Orthophosphate + 5'-Phosphoribosylglycinamide (R04144, EC 6.3.4.13). Catalysed by phosphoribosylamine---glycine ligase: purD (EQG53_17170).
- 5'-Phosphoribosylglycinamide <=> 5'-Phosphoribosyl-N-formylglycinamide. 10-Formyltetrahydrofolate + 5'-Phosphoribosylglycinamide <=> Tetrahydrofolate + 5'-Phosphoribosyl-N-formylglycinamide (R04325, EC 2.1.2.2). Catalysed by phosphoribosylglycinamide formyltransferase 1: EQG53_14470.
- 5'-Phosphoribosyl-N-formylglycinamide <=> 2-(Formamido)-N1-(5'-phosphoribosyl)acetamidine. ATP + 5'-Phosphoribosyl-N-formylglycinamide + L-Glutamine + H2O <=> ADP + Orthophosphate + 2-(Formamido)-N1-(5'-phosphoribosyl)acetamidine + L-Glutamate (R04463, EC 6.3.5.3). Catalysed by phosphoribosylformylglycinamidine synthase subunit PurS: purS (EQG53_16335); phosphoribosylformylglycinamidine synthase subunit PurQ / glutaminase: purQ; phosphoribosylformylglycinamidine synthase subunit PurL: purL (EQG53_16375).
- 2-(Formamido)-N1-(5'-phosphoribosyl)acetamidine <=> Aminoimidazole ribotide. ATP + 2-(Formamido)-N1-(5'-phosphoribosyl)acetamidine <=> ADP + Orthophosphate + Aminoimidazole ribotide (R04208, EC 6.3.3.1). Catalysed by phosphoribosylformylglycinamidine cyclo-ligase: EQG53_14460.
- Aminoimidazole ribotide <=> 5-Carboxyamino-1-(5-phospho-D-ribosyl)imidazole. ATP + Aminoimidazole ribotide + HCO3- <=> ADP + Orthophosphate + 5-Carboxyamino-1-(5-phospho-D-ribosyl)imidazole (R07404, EC 6.3.4.18). Catalysed by 5-(carboxyamino)imidazole ribonucleotide synthase: EQG53_15950.
- 5-Carboxyamino-1-(5-phospho-D-ribosyl)imidazole <=> 1-(5-Phospho-D-ribosyl)-5-amino-4-imidazolecarboxylate (R07405, EC 5.4.99.18). Catalysed by 5-(carboxyamino)imidazole ribonucleotide mutase: purE (EQG53_15945).
- 1-(5-Phospho-D-ribosyl)-5-amino-4-imidazolecarboxylate <=> 1-(5'-Phosphoribosyl)-5-amino-4-(N-succinocarboxamide)-imidazole. ATP + 1-(5-Phospho-D-ribosyl)-5-amino-4-imidazolecarboxylate + L-Aspartate <=> ADP + Orthophosphate + 1-(5'-Phosphoribosyl)-5-amino-4-(N-succinocarboxamide)-imidazole (R04591, EC 6.3.2.6). Catalysed by phosphoribosylaminoimidazole-succinocarboxamide synthase: EQG53_16330.
- 1-(5'-Phosphoribosyl)-5-amino-4-(N-succinocarboxamide)-imidazole <=> 1-(5'-Phosphoribosyl)-5-amino-4-imidazolecarboxamide. 1-(5'-Phosphoribosyl)-5-amino-4-(N-succinocarboxamide)-imidazole <=> Fumarate + 1-(5'-Phosphoribosyl)-5-amino-4-imidazolecarboxamide (R04559, EC 4.3.2.2). Catalysed by adenylosuccinate lyase: EQG53_16305.
- 1-(5'-Phosphoribosyl)-5-amino-4-imidazolecarboxamide <=> 1-(5'-Phosphoribosyl)-5-formamido-4-imidazolecarboxamide. 10-Formyltetrahydrofolate + 1-(5'-Phosphoribosyl)-5-amino-4-imidazolecarboxamide <=> Tetrahydrofolate + 1-(5'-Phosphoribosyl)-5-formamido-4-imidazolecarboxamide (R04560, EC 2.1.2.3). Catalysed by phosphoribosylaminoimidazolecarboxamide formyltransferase / IMP cyclohydrolase: purH.
- 5'-Phosphoribosylglycinamide <=> 5'-Phosphoribosyl-N-formylglycinamide. Formate + ATP + 5'-Phosphoribosylglycinamide <=> ADP + Orthophosphate + 5'-Phosphoribosyl-N-formylglycinamide (R06974, EC 6.3.1.21). Catalysed by phosphoribosylglycinamide formyltransferase 2: EQG53_16425.
- (2S,3S)-3-Hydroxy-2-methylbutanoyl-CoA <=> 2-Methylacetoacetyl-CoA. (2S,3S)-3-Hydroxy-2-methylbutanoyl-CoA + NAD+ <=> 2-Methylacetoacetyl-CoA + NADH + H+ (R04203, EC 1.1.1.35). Catalysed by 3-hydroxyacyl-CoA dehydrogenase / enoyl-CoA hydratase / 3-hydroxybutyryl-CoA epimerase: EQG53_02795.
- (2S,3S)-3-Hydroxy-2-methylbutanoyl-CoA <=> 2-Methylbut-2-enoyl-CoA. (2S,3S)-3-Hydroxy-2-methylbutanoyl-CoA <=> 2-Methylbut-2-enoyl-CoA + H2O (R04204, EC 4.2.1.17). Catalysed by 3-hydroxyacyl-CoA dehydrogenase / enoyl-CoA hydratase / 3-hydroxybutyryl-CoA epimerase: EQG53_02795.
- 2-Octaprenyl-6-methoxy-1,4-benzoquinone <=> 2-Octaprenyl-3-methyl-6-methoxy-1,4-benzoquinone. 2-Octaprenyl-6-methoxy-1,4-benzoquinone + S-Adenosyl-L-methionine <=> 2-Octaprenyl-3-methyl-6-methoxy-1,4-benzoquinone + S-Adenosyl-L-homocysteine (R04990). Catalysed by demethylmenaquinone methyltransferase / 2-methoxy-6-polyprenyl-1,4-benzoquinol methylase: EQG53_01875.
- 2-Octaprenyl-3-methyl-5-hydroxy-6-methoxy-1,4-benzoquinone <=> Ubiquinone-8. 2-Octaprenyl-3-methyl-5-hydroxy-6-methoxy-1,4-benzoquinone + S-Adenosyl-L-methionine <=> Ubiquinone-8 + S-Adenosyl-L-homocysteine (R05614, EC 2.1.1.64). Catalysed by 2-polyprenyl-6-hydroxyphenyl methylase / 3-demethylubiquinone-9 3-methyltransferase: ubiG.
- dTDP-6-deoxy-beta-L-talose <=> dTDP-L-rhamnose (R10279, EC 5.1.3.25). Catalysed by dTDP-L-rhamnose 4-epimerase: EQG53_13820.
- meso-2,3-Butanediol <=> (R)-Acetoin. meso-2,3-Butanediol + NAD+ <=> (R)-Acetoin + NADH + H+ (R10505, EC 1.1.1.-). Catalysed by meso-butanediol dehydrogenase / (S,S)-butanediol dehydrogenase / diacetyl reductase: EQG53_12340, EQG53_13335.
- UDP-glucose <=> D-Glucose 1-phosphate. UTP + D-Glucose 1-phosphate <=> Diphosphate + UDP-glucose (R00289, EC 2.7.7.9). Catalysed by UTP--glucose-1-phosphate uridylyltransferase: galU (EQG53_03250).
- D-Fructose <=> D-Fructose 6-phosphate. ATP + D-Fructose <=> ADP + D-Fructose 6-phosphate (R00760, EC 2.7.1.4). Catalysed by fructokinase: EQG53_16735.
- UDP-glucose <=> alpha,alpha'-Trehalose 6-phosphate. UDP-glucose + alpha-D-Glucose 6-phosphate <=> UDP + alpha,alpha'-Trehalose 6-phosphate (R02737, EC 2.4.1.15). Catalysed by trehalose 6-phosphate synthase: EQG53_06140.
- alpha,alpha'-Trehalose 6-phosphate <=> alpha,alpha-Trehalose. alpha,alpha'-Trehalose 6-phosphate + H2O <=> alpha,alpha-Trehalose + Orthophosphate (R02778, EC 3.1.3.12). Catalysed by trehalose 6-phosphate phosphatase: otsB (EQG53_06130).
- Links UDP-glucose and UDP-6-sulfoquinovose. UDP-glucose + Sulfite <=> UDP-6-sulfoquinovose + H2O (R05775, EC 3.13.1.1). Catalysed by UDP-sulfoquinovose synthase: EQG53_03255.
- (S)-3-Methyl-2-oxopentanoic acid + Enzyme N6-(lipoyl)lysine <=> [Dihydrolipoyllysine-residue (2-methylpropanoyl)transferase] S-(2-methylbutanoyl)dihydrolipoyllysine + CO2 (R04225, EC 1.2.4.4). Catalysed by 2-oxoisovalerate dehydrogenase E1 component subunit alpha: EQG53_01690; 2-oxoisovalerate dehydrogenase E1 component subunit beta: EQG53_01695.
- Prephytoene diphosphate <=> all-trans-Phytoene + Diphosphate (R07270, EC 2.5.1.32). Catalysed by 15-cis-phytoene synthase: EQG53_13605.
- Enzyme N6-(dihydrolipoyl)lysine + NAD+ <=> Enzyme N6-(lipoyl)lysine + NADH + H+ (R07618, EC 1.8.1.4). Catalysed by dihydrolipoyl dehydrogenase: lpdA.

Other genes on the map
- EQG53_16775: pyruvate, phosphate dikinase [K01006; EC 2.7.9.1]
- plsX (EQG53_11055): phosphate acyltransferase PlsX [K03621; EC 2.3.1.274]
- aguB (EQG53_06165): N-carbamoylputrescine amidase [K12251; EC 3.5.1.53]

Modules complete in this genome
- Valine/isoleucine biosynthesis, pyruvate => valine / 2-oxobutanoate => isoleucine (M00019)
- Cysteine biosynthesis, serine => cysteine (M00021)
- Tryptophan biosynthesis, chorismate => tryptophan (M00023)
- C10-C20 isoprenoid biosynthesis, bacteria (M00364)
- Histidine biosynthesis, PRPP => histidine (M00026)
- Glyoxylate cycle (M00012)
- Threonine biosynthesis, aspartate => homoserine => threonine (M00018)
- C5 isoprenoid biosynthesis, non-mevalonate pathway (M00096)
- Leucine biosynthesis, 2-oxoisovalerate => 2-oxoisocaproate (M00432)
